# Biosynthesis of secondary metabolites - Pempheris klunzingeri (part 2 of 2)
KEGG pathway pklu01110
Organism: Pempheris klunzingeri (Eukaryotes > Animals > Fishes > other Teleostei)
Projected from a reference pathway through KEGG orthologs, so not all of it need apply to this organism.
Only part of this genome's gene assignments is listed here.

Further reactions
- Links Glycerol and Triacylglycerol. Glycerol + Fatty acid <=> Triacylglycerol (R01350, EC 3.1.1.34). Catalysed by lipoprotein lipase: lpl2a (139202248), lpla (139202274).
- Links Triacylglycerol and 1,2-Diacyl-sn-glycerol. Triacylglycerol + H2O <=> 1,2-Diacyl-sn-glycerol + Fatty acid (R02250, EC 3.1.1.3). Catalysed by patatin-like phospholipase domain-containing protein 3: pnpla3 (139222087); pancreatic lipase-related protein 1: 139210805; patatin-like phospholipase domain-containing protein 2: 139201173, 139201320, pnpla2 (139201528), pnpla1 (139209285); endothelial lipase: lipg (139203480).
- 1,2-Diacyl-sn-glycerol <=> Phosphatidate. Phosphatidate + H2O <=> 1,2-Diacyl-sn-glycerol + Orthophosphate (R02239, EC 3.1.3.4). Catalysed by phospholipid phosphatase: 139198913, plpp3 (139202987), plpp2b (139203012), 139203795, 139211753, ppap2d (139216481), plpp1a (139218422); phosphatidate phosphatase LPIN: 139210163, lpin2 (139214018), lpin1a (139215618), lpin1b (139217828), 139220817; diacylglycerol diphosphate phosphatase / phosphatidate phosphatase: plpp5 (139204063), plpp4 (139211066).
- Phosphatidylserine <=> Phosphatidylethanolamine. Phosphatidylserine <=> Phosphatidylethanolamine + CO2 (R02055, EC 4.1.1.65). Catalysed by phosphatidylserine decarboxylase: pisd (139218744).
- Phosphatidylethanolamine <=> Phosphatidate. Phosphatidylethanolamine + H2O <=> Ethanolamine + Phosphatidate (R02051, EC 3.1.4.4). Catalysed by phospholipase D1/2: pld1a (139211680), pld2 (139212968), pld1b (139220850); phospholipase D3/4: pld3 (139199887), pld7 (139207448), 139211984.
- Phosphatidylcholine <=> Phosphatidate. Phosphatidylcholine + H2O <=> Phosphatidate + Choline (R01310, EC 3.1.4.4). Catalysed by phospholipase D1/2: pld1a, pld2, pld1b; phospholipase D3/4: pld3, pld7, 139211984.
- Phosphatidate <=> 1-Acyl-sn-glycerol 3-phosphate. Phosphatidate + CoA <=> 1-Acyl-sn-glycerol 3-phosphate + Acyl-CoA (R02241, EC 2.3.1.51). Catalysed by lysophosphatidate acyltransferase: agpat2 (139219287); lysocardiolipin and lysophospholipid acyltransferase: lclat1 (139212343); lysophospholipid acyltransferase 1/2: mboat1 (139204951), mboat2a (139212273), mboat2b (139218255); lysophosphatidic acid acyltransferase / lysophosphatidylinositol acyltransferase: agpat3 (139208248), agpat4 (139210958); lysophosphatidiate acyltransferase: agpat5 (139210531).
- Links Triacylglycerol and 1,2-Diacyl-sn-glycerol. Triacylglycerol + CoA <=> 1,2-Diacyl-sn-glycerol + Acyl-CoA (R02251, EC 2.3.1.20). Catalysed by diacylglycerol O-acyltransferase 1: 139201310, dgat1b (139205007), dgat1a (139215259); diacylglycerol O-acyltransferase 2: dgat2 (139212791), mogat3b (139212804).
- Phosphatidylcholine <=> (9Z,12Z,15Z)-Octadecatrienoic acid. Phosphatidylcholine + H2O <=> 1-Acyl-sn-glycero-3-phosphocholine + (9Z,12Z,15Z)-Octadecatrienoic acid (R07859, EC 3.1.1.4). Catalysed by secretory phospholipase A2: 139198995, pla2g1b (139203523), 139204307, pla2g12b (139211270), pla2g10 (139217258), 139218984, pla2g3 (139219256), pla2g12a (139224083); phospholipase B1, membrane-associated: 139212079; cytosolic phospholipase A2: pla2g4ab (139202780), 139216305; calcium-independent phospholipase A2: pla2g6 (139199216).
- Phosphatidylethanolamine <=> 1,2-Diacyl-sn-glycerol. Phosphatidylethanolamine + H2O <=> 1,2-Diacyl-sn-glycerol + Ethanolamine phosphate (R02052, EC 3.1.4.62). Catalysed by sphingomyelin synthase / ceramide phosphoethanolamine synthase / phosphatidylethanolamine phospholipase C: sgms1a (139210934), 139222507, sgms2a (139225634); ceramide phosphoethanolamine synthase / phosphatidylethanolamine phospholipase C: 139219723.
- Phosphatidylethanolamine <=> Phosphatidyl-N-methylethanolamine. S-Adenosyl-L-methionine + Phosphatidylethanolamine <=> S-Adenosyl-L-homocysteine + Phosphatidyl-N-methylethanolamine (R02056, EC 2.1.1.17). Catalysed by phosphatidylethanolamine/phosphatidyl-N-methylethanolamine N-methyltransferase: pemt (139219911).
- Phosphatidyl-N-methylethanolamine <=> Phosphatidyl-N-dimethylethanolamine. S-Adenosyl-L-methionine + Phosphatidyl-N-methylethanolamine <=> S-Adenosyl-L-homocysteine + Phosphatidyl-N-dimethylethanolamine (R03424, EC 2.1.1.71). Catalysed by phosphatidylethanolamine/phosphatidyl-N-methylethanolamine N-methyltransferase: pemt.
- Phosphatidyl-N-dimethylethanolamine <=> Phosphatidylcholine. S-Adenosyl-L-methionine + Phosphatidyl-N-dimethylethanolamine <=> S-Adenosyl-L-homocysteine + Phosphatidylcholine (R01320, EC 2.1.1.71). Catalysed by phosphatidylethanolamine/phosphatidyl-N-methylethanolamine N-methyltransferase: pemt.
- Phosphatidylethanolamine <=> 1,2-Diacyl-sn-glycerol. CDP-ethanolamine + 1,2-Diacyl-sn-glycerol <=> CMP + Phosphatidylethanolamine (R02057, EC 2.7.8.1). Catalysed by ethanolaminephosphotransferase: selenoi (139217900); choline/ethanolamine phosphotransferase: cept1b (139216869).
- Phosphatidylserine <=> Phosphatidylethanolamine. Phosphatidylethanolamine + L-Serine <=> Phosphatidylserine + Ethanolamine (R07376, EC 2.7.8.29). Catalysed by phosphatidylserine synthase 2: ptdss2 (139202065).
- ADP <=> ATP. ATP + NDP <=> ADP + Nucleoside triphosphate (R00331, EC 2.7.4.6). Catalysed by nucleoside-diphosphate kinase: nme7 (139202239), nme3 (139216241), nme4 (139216345), 139216530, nme6 (139218004), 139220004.
- L-Ornithine <=> L-Glutamate 5-semialdehyde. L-Ornithine + 2-Oxoglutarate <=> L-Glutamate 5-semialdehyde + L-Glutamate (R00667, EC 2.6.1.13). Catalysed by ornithine--oxo-acid transaminase: oat (139219979).
- L-Ornithine <=> Putrescine. L-Ornithine <=> Putrescine + CO2 (R00670, EC 4.1.1.17). Catalysed by ornithine decarboxylase: odc1 (139212112).
- N-Methylputrescine <=> 1-Methylpyrrolinium. N-Methylputrescine + Oxygen + H+ <=> 1-Methylpyrrolinium + Hydrogen peroxide + Ammonia (R04027, EC 1.4.3.21). Catalysed by primary-amine oxidase: 139216744, aoc2.
- sn-Glycerol 3-phosphate <=> Glycerone phosphate. sn-Glycerol 3-phosphate + NAD+ <=> Glycerone phosphate + NADH + H+ (R00842, EC 1.1.1.8). Catalysed by glycerol-3-phosphate dehydrogenase (NAD+): gpd1l (139205042), 139210051, gpd1b (139215613), gpd1c (139223476).
- sn-Glycerol 3-phosphate <=> Glycerone phosphate. sn-Glycerol 3-phosphate + FAD <=> Glycerone phosphate + FADH2 (R00848, EC 1.1.5.3). Catalysed by glycerol-3-phosphate dehydrogenase: gpd2 (139223598).
- sn-Glycerol 3-phosphate <=> 1-Acyl-sn-glycerol 3-phosphate. sn-Glycerol 3-phosphate + Acyl-CoA <=> 1-Acyl-sn-glycerol 3-phosphate + CoA (R00851, EC 2.3.1.15). Catalysed by glycerol-3-phosphate O-acyltransferase 1/2: gpat2 (139204429), gpam (139219442).
- 3,4-Dihydroxy-5-polyprenylbenzoate <=> 3-Methoxy-4-hydroxy-5-polyprenylbenzoate. 3,4-Dihydroxy-5-polyprenylbenzoate + S-Adenosyl-L-methionine <=> 3-Methoxy-4-hydroxy-5-polyprenylbenzoate + S-Adenosyl-L-homocysteine (R08771, EC 2.1.1.114). Catalysed by polyprenyldihydroxybenzoate methyltransferase / 3-demethylubiquinol 3-O-methyltransferase: coq3 (139205464).
- 3-Methoxy-4-hydroxy-5-polyprenylbenzoate <=> 2-Polyprenyl-6-methoxyphenol. 3-Methoxy-4-hydroxy-5-polyprenylbenzoate <=> 2-Polyprenyl-6-methoxyphenol + CO2 (R08772, EC 4.1.1.130). Catalysed by 4-hydroxy-3-methoxy-5-polyprenylbenzoate decarboxylase: coq4 (139219309).
- 2-Polyprenyl-6-methoxy-1,4-benzoquinone <=> 2-Polyprenyl-3-methyl-6-methoxy-1,4-benzoquinone. 2-Polyprenyl-6-methoxy-1,4-benzoquinone + S-Adenosyl-L-methionine <=> 2-Polyprenyl-3-methyl-6-methoxy-1,4-benzoquinone + S-Adenosyl-L-homocysteine (R08774). Catalysed by 2-methoxy-6-polyprenyl-1,4-benzoquinol methylase: coq5.
- 2-Polyprenyl-3-methyl-5-hydroxy-6-methoxy-1,4-benzoquinone <=> Ubiquinone. 2-Polyprenyl-3-methyl-5-hydroxy-6-methoxy-1,4-benzoquinone + S-Adenosyl-L-methionine <=> Ubiquinone + S-Adenosyl-L-homocysteine (R08781, EC 2.1.1.64). Catalysed by polyprenyldihydroxybenzoate methyltransferase / 3-demethylubiquinol 3-O-methyltransferase: coq3.
- 2-Polyprenyl-3-methyl-6-methoxy-1,4-benzoquinone <=> 2-Polyprenyl-3-methyl-5-hydroxy-6-methoxy-1,4-benzoquinone. 2-Polyprenyl-3-methyl-6-methoxy-1,4-benzoquinone + NADH + Oxygen <=> 2-Polyprenyl-3-methyl-5-hydroxy-6-methoxy-1,4-benzoquinone + NAD+ + H2O (R13408, EC 1.14.13.253). Catalysed by 3-demethoxyubiquinone 3-hydroxylase (NADH): coq7 (139198993).
- D-Fructose 6-phosphate <=> D-Fructose 1,6-bisphosphate. ATP + D-Fructose 6-phosphate <=> ADP + D-Fructose 1,6-bisphosphate (R00756, EC 2.7.1.11). Catalysed by 6-phosphofructokinase 1: pfkla (139208125), pfkmb (139208801), pfkma (139209539), 139213854, pfkpa (139220901).
- D-Fructose 1,6-bisphosphate <=> Glycerone phosphate + D-Glyceraldehyde 3-phosphate (R01068, EC 4.1.2.13). Catalysed by fructose-bisphosphate aldolase, class I: aldoca (139199677), aldob (139206860), aldocb (139212754), 139217388, aldoab (139219486).
- D-Glyceraldehyde 3-phosphate <=> Glycerone phosphate (R01015, EC 5.3.1.1). Catalysed by triosephosphate isomerase (TIM): tpi1b (139204762), 139215514.
- D-Glyceraldehyde 3-phosphate <=> 3-Phospho-D-glyceroyl phosphate. D-Glyceraldehyde 3-phosphate + Orthophosphate + NAD+ <=> 3-Phospho-D-glyceroyl phosphate + NADH + H+ (R01061, EC 1.2.1.12). Catalysed by glyceraldehyde 3-phosphate dehydrogenase (phosphorylating): gapdh (139205322), 139215084; glyceraldehyde-3-phosphate dehydrogenase (phosphorylating), spermatogenic: gapdhs (139205500).
- D-Glyceraldehyde 3-phosphate + D-Fructose 6-phosphate <=> D-Erythrose 4-phosphate + D-Xylulose 5-phosphate. D-Fructose 6-phosphate + D-Glyceraldehyde 3-phosphate <=> D-Erythrose 4-phosphate + D-Xylulose 5-phosphate (R01067, EC 2.2.1.1). Catalysed by transketolase: tktb (139209269), 139209761.
- D-Glyceraldehyde 3-phosphate + Sedoheptulose 7-phosphate <=> D-Xylulose 5-phosphate + D-Ribose 5-phosphate. Sedoheptulose 7-phosphate + D-Glyceraldehyde 3-phosphate <=> D-Ribose 5-phosphate + D-Xylulose 5-phosphate (R01641, EC 2.2.1.1). Catalysed by transketolase: tktb, 139209761.
- D-Ribose 5-phosphate <=> 5-Phospho-alpha-D-ribose 1-diphosphate. ATP + D-Ribose 5-phosphate <=> AMP + 5-Phospho-alpha-D-ribose 1-diphosphate (R01049, EC 2.7.6.1). Catalysed by ribose-phosphate pyrophosphokinase: prps1b (139207211), 139225379.
- D-Ribose 5-phosphate <=> D-Ribulose 5-phosphate (R01056, EC 5.3.1.6). Catalysed by ribose 5-phosphate isomerase A: rpia (139212434).
- D-Glyceraldehyde 3-phosphate + Sedoheptulose 7-phosphate <=> D-Erythrose 4-phosphate + D-Fructose 6-phosphate. Sedoheptulose 7-phosphate + D-Glyceraldehyde 3-phosphate <=> D-Erythrose 4-phosphate + D-Fructose 6-phosphate (R08575, EC 2.2.1.2). Catalysed by transaldolase: taldo1 (139205221).
- D-Fructose 6-phosphate <=> D-Fructose 1,6-bisphosphate. D-Fructose 1,6-bisphosphate + H2O <=> D-Fructose 6-phosphate + Orthophosphate (R00762, EC 3.1.3.11). Catalysed by fructose-1,6-bisphosphatase I: fbp1a (139203984), fbp2 (139204044), 139219053.
- L-2-Aminoadipate <=> 2-Oxoadipate. L-2-Aminoadipate + 2-Oxoglutarate <=> 2-Oxoadipate + L-Glutamate (R01939, EC 2.6.1.39). Catalysed by kynurenine/2-aminoadipate aminotransferase: aadat (139222792).
- 2-Oxoadipate <=> Glutaryl-CoA. 2-Oxoadipate + CoA + NAD+ <=> Glutaryl-CoA + CO2 + NADH + H+ (R01933, EC 1.2.1.-). Catalysed by dihydrolipoyl dehydrogenase: dldh; 2-oxoglutarate dehydrogenase E2 component (dihydrolipoamide succinyltransferase): dlst, 139218207; 2-oxoadipate dehydrogenase E1 component: dhtkd1 (139201582).
- Glutaryl-CoA <=> Crotonoyl-CoA. Glutaryl-CoA + Electron-transferring flavoprotein <=> Crotonoyl-CoA + Reduced electron-transferring flavoprotein + CO2 (R02488, EC 1.3.8.6). Catalysed by glutaryl-CoA dehydrogenase: gcdha (139199408), gcdhb (139217274).
- L-2-Aminoadipate 6-semialdehyde <=> N6-(L-1,3-Dicarboxypropyl)-L-lysine. N6-(L-1,3-Dicarboxypropyl)-L-lysine + NAD+ + H2O <=> L-Glutamate + L-2-Aminoadipate 6-semialdehyde + NADH + H+ (R02313, EC 1.5.1.9). Catalysed by alpha-aminoadipic semialdehyde synthase: aass (139201531).
- N6-(L-1,3-Dicarboxypropyl)-L-lysine <=> L-Lysine. N6-(L-1,3-Dicarboxypropyl)-L-lysine + NADP+ + H2O <=> L-Lysine + 2-Oxoglutarate + NADPH + H+ (R00716, EC 1.5.1.8). Catalysed by alpha-aminoadipic semialdehyde synthase: aass.
- L-2-Aminoadipate <=> L-2-Aminoadipate 6-semialdehyde. L-2-Aminoadipate 6-semialdehyde + NAD+ + H2O <=> L-2-Aminoadipate + NADH + H+ (R03102, EC 1.2.1.31). Catalysed by aldehyde dehydrogenase family 7 member A1: aldh7a1.
- L-2-Aminoadipate <=> L-2-Aminoadipate 6-semialdehyde. L-2-Aminoadipate 6-semialdehyde + NADP+ + H2O <=> L-2-Aminoadipate + NADPH + H+ (R03103, EC 1.2.1.31). Catalysed by aldehyde dehydrogenase family 7 member A1: aldh7a1.
- Cephalosporin C <=> (7R)-7-(5-Carboxy-5-oxopentanoyl)aminocephalosporinate. Cephalosporin C + H2O + Oxygen <=> (7R)-7-(5-Carboxy-5-oxopentanoyl)aminocephalosporinate + Ammonia + Hydrogen peroxide (R07400, EC 1.4.3.3). Catalysed by D-amino-acid oxidase: 139203947.
- S-Adenosyl-L-methionine <=> S-Adenosylmethioninamine. S-Adenosyl-L-methionine + H+ <=> S-Adenosylmethioninamine + CO2 (R00178, EC 4.1.1.50). Catalysed by S-adenosylmethionine decarboxylase: amd1 (139217919).
- L-Arginine <=> Urea + L-Ornithine. L-Arginine + H2O <=> L-Ornithine + Urea (R00551, EC 3.5.3.1). Catalysed by arginase: arg2 (139211584), arg1 (139219465).
- L-Arginine <=> L-Citrulline. 2 L-Arginine + 4 Oxygen + 3 NADPH + 3 H+ <=> 2 Nitric oxide + 2 L-Citrulline + 3 NADP+ + 4 H2O (R00557, EC 1.14.13.39). Catalysed by nitric-oxide synthase, brain: nos1 (139203395).
- Propanoyl-CoA <=> (S)-Methylmalonyl-CoA. ATP + Propanoyl-CoA + HCO3- <=> ADP + Orthophosphate + (S)-Methylmalonyl-CoA (R01859, EC 6.4.1.3). Catalysed by propionyl-CoA carboxylase alpha subunit: pcca (139210634); propionyl-CoA carboxylase beta subunit: pccb (139212350).
- Isocitrate <=> Oxalosuccinate. Isocitrate + NADP+ <=> Oxalosuccinate + NADPH + H+ (R01899, EC 1.1.1.42). Catalysed by isocitrate dehydrogenase: 139199253, idh2 (139201288), idh1 (139208758).
- Oxalosuccinate <=> 2-Oxoglutarate. Oxalosuccinate <=> 2-Oxoglutarate + CO2 (R00268, EC 1.1.1.42). Catalysed by isocitrate dehydrogenase: 139199253, idh2, idh1.
- (S)-Malate <=> Fumarate. (S)-Malate <=> Fumarate + H2O (R01082, EC 4.2.1.2). Catalysed by fumarate hydratase, class II: fh (139202728).
- D-Glucose 1-phosphate <=> alpha-D-Glucose 6-phosphate (R00959, EC 5.4.2.2). Catalysed by phosphoglucomutase: pgm1 (139202333), 139213946; phosphoglucomutase / phosphopentomutase: pgm2 (139225733).
- alpha-D-Glucose 6-phosphate <=> beta-D-Glucose 6-phosphate (R02739, EC 5.3.1.9). Catalysed by glucose-6-phosphate isomerase: gpia (139201125), gpib (139223951).
- beta-D-Glucose 6-phosphate <=> D-Glucono-1,5-lactone 6-phosphate. beta-D-Glucose 6-phosphate + NADP+ <=> D-Glucono-1,5-lactone 6-phosphate + NADPH + H+ (R02736, EC 1.1.1.363, 1.1.1.49). Catalysed by glucose-6-phosphate 1-dehydrogenase: g6pd (139209702), 139209989; hexose-6-phosphate dehydrogenase: h6pd (139211501).
- D-Glucono-1,5-lactone 6-phosphate <=> 6-Phospho-D-gluconate. D-Glucono-1,5-lactone 6-phosphate + H2O <=> 6-Phospho-D-gluconate (R02035, EC 3.1.1.31). Catalysed by 6-phosphogluconolactonase: pgls (139216866); hexose-6-phosphate dehydrogenase: h6pd.
- 6-Phospho-D-gluconate <=> D-Ribulose 5-phosphate. 6-Phospho-D-gluconate + NADP+ <=> D-Ribulose 5-phosphate + CO2 + NADPH + H+ (R01528, EC 1.1.1.44). Catalysed by 6-phosphogluconate dehydrogenase: pgd (139209940).
- 6-Phospho-D-gluconate <=> D-Ribulose 5-phosphate. 6-Phospho-D-gluconate + NAD+ <=> D-Ribulose 5-phosphate + CO2 + NADH + H+ (R10221, EC 1.1.1.343). Catalysed by 6-phosphogluconate dehydrogenase: pgd.
- beta-D-Glucose 6-phosphate <=> D-Glucono-1,5-lactone 6-phosphate. beta-D-Glucose 6-phosphate + NAD+ <=> D-Glucono-1,5-lactone 6-phosphate + NADH + H+ (R10907, EC 1.1.1.363). Catalysed by glucose-6-phosphate 1-dehydrogenase: g6pd, 139209989.
- alpha-D-Glucose 6-phosphate <=> beta-D-Fructose 6-phosphate (R02740, EC 5.3.1.9). Catalysed by glucose-6-phosphate isomerase: gpia, gpib.
- alpha-D-Glucose 6-phosphate <=> D-Fructose 6-phosphate (R13199, EC 5.3.1.9). Catalysed by glucose-6-phosphate isomerase: gpia, gpib.
- D-Glucose 1-phosphate <=> D-Glucose 6-phosphate (R08639, EC 5.4.2.2). Catalysed by phosphoglucomutase: pgm1, 139213946.
- D-Glucose 6-phosphate <=> D-Glucose. ATP + D-Glucose <=> ADP + D-Glucose 6-phosphate (R00299, EC 2.7.1.2). Catalysed by glucokinase: gck (139203729).
- D-Glucono-1,5-lactone <=> D-Gluconic acid. D-Glucono-1,5-lactone + H2O <=> D-Gluconic acid (R01519, EC 3.1.1.17). Catalysed by gluconolactonase: rgn (139223651).
- D-Gluconic acid <=> 6-Phospho-D-gluconate. ATP + D-Gluconic acid <=> ADP + 6-Phospho-D-gluconate (R01737, EC 2.7.1.12). Catalysed by gluconokinase: 139204487.
- D-Glucose 6-phosphate <=> D-Glucose. D-Glucose 6-phosphate + H2O <=> D-Glucose + Orthophosphate (R00303, EC 3.1.3.9). Catalysed by glucose-6-phosphatase: 139208102, 139216293, g6pc1a.1 (139219622), g6pc1a.2 (139219858), g6pc3 (139220079).
- D-Glucose 6-phosphate <=> D-Fructose 6-phosphate (R00771, EC 5.3.1.9). Catalysed by glucose-6-phosphate isomerase: gpia, gpib.
- D-Glucose 6-phosphate <=> 1D-myo-Inositol 3-phosphate (R07324, EC 5.5.1.4). Catalysed by myo-inositol-1-phosphate synthase: 139212061.
- Starch <=> D-Glucose 1-phosphate. Starch + Orthophosphate <=> Amylose + D-Glucose 1-phosphate (R02111, EC 2.4.1.1). Catalysed by glycogen phosphorylase: 139211359, pygl (139212215), pygma (139212689), pygmb (139222631); glycogen debranching enzyme: agla (139213927), 139221037.
- Starch <=> Maltose + Dextrin. Starch <=> Dextrin + Maltose (R02112, EC 3.2.1.1). Catalysed by alpha-amylase: 139214346.
- Maltodextrin <=> Maltose. Maltodextrin + H2O <=> Maltose (R11262, EC 3.2.1.1). Catalysed by alpha-amylase: 139214346.
- alpha,alpha-Trehalose <=> D-Glucose. alpha,alpha-Trehalose + H2O <=> 2 D-Glucose (R00010, EC 3.2.1.28). Catalysed by alpha,alpha-trehalase: treh (139199792).
- Succinate <=> Succinyl-CoA. GTP + Succinate + CoA <=> GDP + Orthophosphate + Succinyl-CoA (R00432, EC 6.2.1.4). Catalysed by succinyl-CoA synthetase alpha subunit: suclg1 (139198578), 139225257; succinyl-CoA synthetase beta subunit: sucla2 (139208795), suclg2 (139211884).
- Succinate <=> Succinyl-CoA. ITP + Succinate + CoA <=> IDP + Orthophosphate + Succinyl-CoA (R00727, EC 6.2.1.4). Catalysed by succinyl-CoA synthetase alpha subunit: suclg1, 139225257; succinyl-CoA synthetase beta subunit: sucla2, suclg2.
- Succinate <=> Fumarate. Quinone + Succinate <=> Hydroquinone + Fumarate (R02164, EC 1.3.5.1). Catalysed by succinate dehydrogenase (ubiquinone) flavoprotein subunit: sdha (139204657); succinate dehydrogenase (ubiquinone) iron-sulfur subunit: 139209733, sdhb (139212140); succinate dehydrogenase (ubiquinone) cytochrome b560 subunit: sdhc (139214138); succinate dehydrogenase (ubiquinone) membrane anchor subunit: sdhda (139200508).
- L-Threonine <=> Glycine. L-Threonine <=> Glycine + Acetaldehyde (R00751, EC 4.1.2.48). Catalysed by threonine aldolase: tha1 (139219956).
- L-Threonine <=> 2-Oxobutanoate. L-Threonine <=> 2-Oxobutanoate + Ammonia (R00996, EC 4.3.1.19). Catalysed by threonine dehydratase: 139210973; L-serine/L-threonine ammonia-lyase: 139204376, sdsl.
- Fe-coproporphyrin III <=> Coproporphyrin III. Fe-coproporphyrin III + 2 H+ <=> Coproporphyrin III + Fe2+ (R11329, EC 4.99.1.9). Catalysed by protoporphyrin/coproporphyrin ferrochelatase: fech.
- Aminofructose 6-phosphate <=> Iminoerythrose 4-phosphate. Aminofructose 6-phosphate + D-Ribose 5-phosphate <=> Iminoerythrose 4-phosphate + Sedoheptulose 7-phosphate (R06590, EC 2.2.1.1). Catalysed by transketolase: tktb, 139209761.
- Cadaverine <=> 5-Aminopentanal. Cadaverine + H2O + Oxygen <=> 5-Aminopentanal + Ammonia + Hydrogen peroxide (R06740, EC 1.4.3.21). Catalysed by primary-amine oxidase: 139216744, aoc2.
- AMP <=> ADP. ADP + H2O <=> AMP + Orthophosphate (R00122, EC 3.6.1.5). Catalysed by apyrase: entpd3, entpd1.
- AMP <=> ADP. ATP + AMP <=> 2 ADP (R00127, EC 2.7.4.3). Catalysed by adenylate kinase: ak6 (139204025).
- AMP <=> IMP. AMP + H2O <=> IMP + Ammonia (R00181, EC 3.5.4.6). Catalysed by AMP deaminase: ampd2a (139216987).
- IMP <=> 1-(5'-Phosphoribosyl)-5-formamido-4-imidazolecarboxamide. IMP + H2O <=> 1-(5'-Phosphoribosyl)-5-formamido-4-imidazolecarboxamide (R01127, EC 3.5.4.10). Catalysed by phosphoribosylaminoimidazolecarboxamide formyltransferase / IMP cyclohydrolase: atic (139200074).
- Xanthosine 5'-phosphate <=> Xanthine. Xanthosine 5'-phosphate + Diphosphate <=> Xanthine + 5-Phospho-alpha-D-ribose 1-diphosphate (R02142, EC 2.4.2.8). Catalysed by hypoxanthine phosphoribosyltransferase: hprt1l (139200942), hprt1 (139207127).
- AMP <=> ADP. Nucleoside triphosphate + AMP <=> NDP + ADP (R00333, EC 2.7.4.10). Catalysed by nucleoside-triphosphate--adenylate kinase: ak3 (139218693).
- L-Asparagine <=> L-Aspartate. L-Asparagine + H2O <=> L-Aspartate + Ammonia (R00485, EC 3.5.1.1). Catalysed by L-asparaginase / beta-aspartyl-peptidase: asrgl1 (139210508), 139210989.
- L-Asparagine <=> L-Aspartate. ATP + L-Aspartate + L-Glutamine + H2O <=> AMP + Diphosphate + L-Asparagine + L-Glutamate (R00578, EC 6.3.5.4). Catalysed by asparagine synthase (glutamine-hydrolysing): asns (139215900).
- N-Acetylornithine <=> L-Ornithine. N-Acetylornithine + H2O <=> Acetate + L-Ornithine (R00669, EC 3.5.1.14). Catalysed by aminoacylase: 139212268.
- (S)-Lactate <=> Pyruvate. (S)-Lactate + NAD+ <=> Pyruvate + NADH + H+ (R00703, EC 1.1.1.27). Catalysed by L-lactate dehydrogenase: ldha (139200911), ldhbb (139200987), ldhba (139221630).
- Ethanol <=> Acetaldehyde. Ethanol + NADP+ <=> Acetaldehyde + NADPH + H+ (R00746, EC 1.1.1.2). Catalysed by alcohol dehydrogenase (NADP+): akr1a1b (139203220), akr1a1a (139203737).
- 5-Phosphoribosylamine <=> 5-Phospho-alpha-D-ribose 1-diphosphate. 5-Phosphoribosylamine + Diphosphate + L-Glutamate <=> L-Glutamine + 5-Phospho-alpha-D-ribose 1-diphosphate + H2O (R01072, EC 2.4.2.14). Catalysed by amidophosphoribosyltransferase: ppat (139203129).
- L-Leucine <=> 4-Methyl-2-oxopentanoate. L-Leucine + 2-Oxoglutarate <=> 4-Methyl-2-oxopentanoate + L-Glutamate (R01090, EC 2.6.1.42). Catalysed by branched-chain amino acid aminotransferase: bcat2, bcat1.
- Butanoyl-CoA <=> Crotonoyl-CoA. Butanoyl-CoA + FAD <=> FADH2 + Crotonoyl-CoA (R01175, EC 1.3.3.6, 1.3.8.1, 1.3.8.7). Catalysed by acyl-CoA oxidase: acox3, acox1; butyryl-CoA dehydrogenase: acads (139218441); acyl-CoA dehydrogenase: acadm (139214538); short-chain 2-methylacyl-CoA dehydrogenase: acadsb (139219696).
- alpha-D-Glucose <=> beta-D-Glucose (R01602, EC 5.1.3.3). Catalysed by aldose 1-epimerase: galm (139210847).
- beta-D-Glucose <=> beta-D-Glucose 6-phosphate. ATP + beta-D-Glucose <=> ADP + beta-D-Glucose 6-phosphate (R01600, EC 2.7.1.2). Catalysed by glucokinase: gck.
- beta-D-Glucose <=> beta-D-Glucose 6-phosphate. beta-D-Glucose + ADP <=> beta-D-Glucose 6-phosphate + AMP (R09086, EC 2.7.1.147). Catalysed by ADP-dependent glucokinase: adpgk2 (139200020), adpgk (139200963).
- alpha-D-Glucose <=> alpha-D-Glucose 6-phosphate. ATP + alpha-D-Glucose <=> ADP + alpha-D-Glucose 6-phosphate (R01786, EC 2.7.1.2). Catalysed by glucokinase: gck.
- (S)-3-Hydroxybutanoyl-CoA <=> Acetoacetyl-CoA. (S)-3-Hydroxybutanoyl-CoA + NAD+ <=> Acetoacetyl-CoA + NADH + H+ (R01975, EC 1.1.1.35). Catalysed by 3-hydroxyacyl-CoA dehydrogenase: hadh (139198817); enoyl-CoA hydratase / 3-hydroxyacyl-CoA dehydrogenase / 3,2-trans-enoyl-CoA isomerase: ehhadh (139208869).
- 2-Hexaprenyl-3-methyl-5-hydroxy-6-methoxy-1,4-benzoquinone <=> Ubiquinone-6. 2-Hexaprenyl-3-methyl-5-hydroxy-6-methoxy-1,4-benzoquinone + S-Adenosyl-L-methionine <=> Ubiquinone-6 + S-Adenosyl-L-homocysteine (R02175, EC 2.1.1.64). Catalysed by polyprenyldihydroxybenzoate methyltransferase / 3-demethylubiquinol 3-O-methyltransferase: coq3.
- Bilirubin <=> Bilirubin beta-diglucuronide. 2 UDP-glucuronate + Bilirubin <=> 2 UDP + Bilirubin beta-diglucuronide (R02389, EC 2.4.1.17). Catalysed by glucuronosyltransferase: 139208240, 139213999.
- Bilirubin beta-diglucuronide <=> D-Urobilinogen. Bilirubin beta-diglucuronide + 2 H2O + 3 Reduced acceptor <=> D-Urobilinogen + 2 D-Glucuronate + 3 Acceptor (R04979, EC 3.2.1.31). Catalysed by beta-glucuronidase: gusb (139213328).
- Bilirubin <=> Biliverdin. Bilirubin + NAD+ <=> Biliverdin + NADH + H+ (R02391, EC 1.3.1.24). Catalysed by biliverdin reductase: blvra (139214628).
- Bilirubin <=> Biliverdin. Bilirubin + NADP+ <=> Biliverdin + NADPH + H+ (R02393, EC 1.3.1.24). Catalysed by biliverdin reductase: blvra.
- Prunasin <=> Mandelonitrile. Prunasin + H2O <=> Mandelonitrile + D-Glucose (R02558, EC 3.2.1.21). Catalysed by beta-glucosidase: gba3.
- Long-chain acyl-CoA <=> Long-chain fatty acid. Long-chain acyl-CoA + H2O <=> Long-chain fatty acid + CoA (R09450, EC 3.1.2.2). Catalysed by acyl-coenzyme A thioesterase THEM4: them4 (139205477); acyl-coenzyme A thioesterase 7: acot7 (139210249).
- Long-chain acyl-CoA <=> Long-chain alcohol. Long-chain acyl-CoA + 2 NADPH + 2 H+ <=> Long-chain alcohol + 2 NADP+ + CoA (R10104, EC 1.2.1.84). Catalysed by alcohol-forming fatty acyl-CoA reductase: far1 (139201082), 139221818.
- Prunasin <=> Amygdalin. Prunasin + D-Glucose <=> Amygdalin + H2O (R02985, EC 3.2.1.21). Catalysed by beta-glucosidase: gba3.
- (S)-3-Hydroxybutanoyl-CoA <=> Crotonoyl-CoA. (S)-3-Hydroxybutanoyl-CoA <=> Crotonoyl-CoA + H2O (R03026, EC 4.2.1.17). Catalysed by enoyl-CoA hydratase: echs1 (139210788); enoyl-CoA hydratase / 3-hydroxyacyl-CoA dehydrogenase / 3,2-trans-enoyl-CoA isomerase: ehhadh; enoyl-CoA hydratase / long-chain 3-hydroxyacyl-CoA dehydrogenase: hadhab (139212008).
- (S)-2-Methylbutanoyl-CoA <=> 2-Methylbut-2-enoyl-CoA. (S)-2-Methylbutanoyl-CoA + Acceptor <=> 2-Methylbut-2-enoyl-CoA + Reduced acceptor (R03172, EC 1.3.8.1, 1.3.8.5, 1.3.8.7). Catalysed by butyryl-CoA dehydrogenase: acads; acyl-CoA dehydrogenase: acadm; short-chain 2-methylacyl-CoA dehydrogenase: acadsb.
- Links (S)-2-Methylbutanoyl-CoA and CoA. (S)-2-Methylbutanoyl-CoA + Enzyme N6-(dihydrolipoyl)lysine <=> CoA + [Dihydrolipoyllysine-residue (2-methylpropanoyl)transferase] S-(2-methylbutanoyl)dihydrolipoyllysine (R03174, EC 2.3.1.168). Catalysed by 2-oxoisovalerate dehydrogenase E2 component (dihydrolipoyl transacylase): dbt (139203157).
- 5-Phosphoribosylamine <=> 5'-Phosphoribosylglycinamide. ATP + 5-Phosphoribosylamine + Glycine <=> ADP + Orthophosphate + 5'-Phosphoribosylglycinamide (R04144, EC 6.3.4.13). Catalysed by phosphoribosylamine--glycine ligase / phosphoribosylglycinamide formyltransferase / phosphoribosylformylglycinamidine cyclo-ligase: gart (139223596).
- 5'-Phosphoribosylglycinamide <=> 5'-Phosphoribosyl-N-formylglycinamide. 10-Formyltetrahydrofolate + 5'-Phosphoribosylglycinamide <=> Tetrahydrofolate + 5'-Phosphoribosyl-N-formylglycinamide (R04325, EC 2.1.2.2). Catalysed by phosphoribosylamine--glycine ligase / phosphoribosylglycinamide formyltransferase / phosphoribosylformylglycinamidine cyclo-ligase: gart.
- 5'-Phosphoribosyl-N-formylglycinamide <=> 2-(Formamido)-N1-(5'-phosphoribosyl)acetamidine. ATP + 5'-Phosphoribosyl-N-formylglycinamide + L-Glutamine + H2O <=> ADP + Orthophosphate + 2-(Formamido)-N1-(5'-phosphoribosyl)acetamidine + L-Glutamate (R04463, EC 6.3.5.3). Catalysed by phosphoribosylformylglycinamidine synthase: pfas (139202611).
- 2-(Formamido)-N1-(5'-phosphoribosyl)acetamidine <=> Aminoimidazole ribotide. ATP + 2-(Formamido)-N1-(5'-phosphoribosyl)acetamidine <=> ADP + Orthophosphate + Aminoimidazole ribotide (R04208, EC 6.3.3.1). Catalysed by phosphoribosylamine--glycine ligase / phosphoribosylglycinamide formyltransferase / phosphoribosylformylglycinamidine cyclo-ligase: gart.
- 1-(5-Phospho-D-ribosyl)-5-amino-4-imidazolecarboxylate <=> Aminoimidazole ribotide. 1-(5-Phospho-D-ribosyl)-5-amino-4-imidazolecarboxylate <=> Aminoimidazole ribotide + CO2 (R04209, EC 4.1.1.21). Catalysed by phosphoribosylaminoimidazole carboxylase / phosphoribosylaminoimidazole-succinocarboxamide synthase: 139203128.
- 1-(5-Phospho-D-ribosyl)-5-amino-4-imidazolecarboxylate <=> 1-(5'-Phosphoribosyl)-5-amino-4-(N-succinocarboxamide)-imidazole. ATP + 1-(5-Phospho-D-ribosyl)-5-amino-4-imidazolecarboxylate + L-Aspartate <=> ADP + Orthophosphate + 1-(5'-Phosphoribosyl)-5-amino-4-(N-succinocarboxamide)-imidazole (R04591, EC 6.3.2.6). Catalysed by phosphoribosylaminoimidazole carboxylase / phosphoribosylaminoimidazole-succinocarboxamide synthase: 139203128.
- 1-(5'-Phosphoribosyl)-5-amino-4-(N-succinocarboxamide)-imidazole <=> 1-(5'-Phosphoribosyl)-5-amino-4-imidazolecarboxamide. 1-(5'-Phosphoribosyl)-5-amino-4-(N-succinocarboxamide)-imidazole <=> Fumarate + 1-(5'-Phosphoribosyl)-5-amino-4-imidazolecarboxamide (R04559, EC 4.3.2.2). Catalysed by adenylosuccinate lyase: adsl (139217068).
- 1-(5'-Phosphoribosyl)-5-amino-4-imidazolecarboxamide <=> 1-(5'-Phosphoribosyl)-5-formamido-4-imidazolecarboxamide. 10-Formyltetrahydrofolate + 1-(5'-Phosphoribosyl)-5-amino-4-imidazolecarboxamide <=> Tetrahydrofolate + 1-(5'-Phosphoribosyl)-5-formamido-4-imidazolecarboxamide (R04560, EC 2.1.2.3). Catalysed by phosphoribosylaminoimidazolecarboxamide formyltransferase / IMP cyclohydrolase: atic.
- (2S,3S)-3-Hydroxy-2-methylbutanoyl-CoA <=> 2-Methylacetoacetyl-CoA. (2S,3S)-3-Hydroxy-2-methylbutanoyl-CoA + NAD+ <=> 2-Methylacetoacetyl-CoA + NADH + H+ (R04203, EC 1.1.1.178, 1.1.1.35). Catalysed by 3-hydroxyacyl-CoA dehydrogenase: hadh; enoyl-CoA hydratase / 3-hydroxyacyl-CoA dehydrogenase / 3,2-trans-enoyl-CoA isomerase: ehhadh; 3-hydroxyacyl-CoA dehydrogenase / 3-hydroxy-2-methylbutyryl-CoA dehydrogenase: hsd17b10 (139209864).
- (2S,3S)-3-Hydroxy-2-methylbutanoyl-CoA <=> 2-Methylbut-2-enoyl-CoA. (2S,3S)-3-Hydroxy-2-methylbutanoyl-CoA <=> 2-Methylbut-2-enoyl-CoA + H2O (R04204, EC 4.2.1.17). Catalysed by enoyl-CoA hydratase: echs1; enoyl-CoA hydratase / 3-hydroxyacyl-CoA dehydrogenase / 3,2-trans-enoyl-CoA isomerase: ehhadh; enoyl-CoA hydratase / long-chain 3-hydroxyacyl-CoA dehydrogenase: hadhab.
- Lathosterol <=> 7-Dehydrocholesterol. Lathosterol + 2 Ferrocytochrome b5 + Oxygen + 2 H+ <=> 7-Dehydrocholesterol + 2 Ferricytochrome b5 + 2 H2O (R07215, EC 1.14.19.20). Catalysed by Delta7-sterol 5-desaturase: 139201446, sc5d.
- 1,7-Dimethylxanthine <=> 5-Acetylamino-6-formylamino-3-methyluracil (R07940, EC 2.3.1.5). Catalysed by arylamine N-acetyltransferase: 139205301.
- 1,7-Dimethylxanthine <=> 1,7-Dimethyluric acid. 1,7-Dimethylxanthine + Oxygen + H2O <=> 1,7-Dimethyluric acid + Hydrogen peroxide (R07977, EC 1.17.3.2). Catalysed by xanthine dehydrogenase/oxidase: 139223708.
- alpha-D-Glucose <=> alpha-D-Glucose 6-phosphate. alpha-D-Glucose + ADP <=> alpha-D-Glucose 6-phosphate + AMP (R09085, EC 2.7.1.147). Catalysed by ADP-dependent glucokinase: adpgk2, adpgk.
- Very-long-chain (3R)-3-hydroxyacyl-CoA <=> Very-long-chain 3-oxoacyl-CoA. Very-long-chain (3R)-3-hydroxyacyl-CoA + NADP+ <=> Very-long-chain 3-oxoacyl-CoA + NADPH + H+ (R10826, EC 1.1.1.330). Catalysed by 17beta-estradiol 17-dehydrogenase / very-long-chain 3-oxoacyl-CoA reductase: hsd17b12a (139201658), hsd17b12b (139204216), hsd20b2 (139213357).
- Very-long-chain (3R)-3-hydroxyacyl-CoA <=> Very-long-chain trans-2,3-dehydroacyl-CoA. Very-long-chain (3R)-3-hydroxyacyl-CoA <=> Very-long-chain trans-2,3-dehydroacyl-CoA + H2O (R10827, EC 4.2.1.134). Catalysed by very-long-chain (3R)-3-hydroxyacyl-CoA dehydratase: hacd3 (139200957), 139200994, hacd2 (139208385), hacd1 (139221300), hacd4 (139222882).
- Very-long-chain trans-2,3-dehydroacyl-CoA <=> Very-long-chain acyl-CoA. Very-long-chain acyl-CoA + NADP+ <=> Very-long-chain trans-2,3-dehydroacyl-CoA + NADPH + H+ (R10828, EC 1.3.1.93). Catalysed by very-long-chain enoyl-CoA reductase: tecrb (139198933), tecra (139216618), tecrl2a (139221119).
- UDP-glucose <=> D-Glucose 1-phosphate. UDP-glucose + H2O <=> UMP + D-Glucose 1-phosphate (R00287, EC 3.6.1.9). Catalysed by ectonucleotide pyrophosphatase/phosphodiesterase family member 1/3: 139215468, enpp1 (139217452).
- UDP-glucose <=> D-Glucose 1-phosphate. UTP + D-Glucose 1-phosphate <=> Diphosphate + UDP-glucose (R00289, EC 2.7.7.9). Catalysed by UTP--glucose-1-phosphate uridylyltransferase: 139198945, ugp2b (139211104).
- UDP-glucose <=> Amylose. UDP-glucose + Amylose <=> UDP + Amylose (R00292, EC 2.4.1.11). Catalysed by glycogen synthase: gys1 (139216464), gys2 (139221994).
- Sucrose <=> D-Fructose. Sucrose + H2O <=> D-Fructose + D-Glucose (R00801, EC 3.2.1.20). Catalysed by lysosomal alpha-glucosidase: gaa2 (139198735), gaa (139216482); neutral alpha-glucosidase C: ganc (139212013).
- (S)-3-Methyl-2-oxopentanoic acid + Enzyme N6-(lipoyl)lysine <=> [Dihydrolipoyllysine-residue (2-methylpropanoyl)transferase] S-(2-methylbutanoyl)dihydrolipoyllysine + CO2 (R04225, EC 1.2.4.4). Catalysed by 2-oxoisovalerate dehydrogenase E1 component subunit alpha: bckdha (139200568); 2-oxoisovalerate dehydrogenase E1 component subunit beta: bckdhb (139205125).
- Episterol + 2 Ferrocytochrome b5 + Oxygen + 2 H+ <=> 5,7,24(28)-Ergostatrienol + 2 Ferricytochrome b5 + 2 H2O (R07505). Catalysed by Delta7-sterol 5-desaturase: 139201446, sc5d.
- Enzyme N6-(dihydrolipoyl)lysine + NAD+ <=> Enzyme N6-(lipoyl)lysine + NADH + H+ (R07618, EC 1.8.1.4). Catalysed by dihydrolipoyl dehydrogenase: dldh.

Other genes on the map
- bpnt2 (139214753): Golgi-resident PAP phosphatase [K15759; EC 3.1.3.7]

Modules complete in this genome
- C10-C20 isoprenoid biosynthesis, non-plant eukaryotes (M00367)
- C5 isoprenoid biosynthesis, mevalonate pathway (M00095)
